Metabolic pathways - Austrofundulus limnaeus (annual killifish) (part 5 of 13)
KEGG pathway alim01100
Organism: Austrofundulus limnaeus (annual killifish) (Eukaryotes > Animals > Fishes > other Teleostei)
Genes are placed on KEGG's reference pathway by orthology. The organism may not use every step.

## UDP-GlcNAc biosynthesis, eukaryotes, Fru-6P => UDP-GlcNAc (module M00892, complete in this genome)
1. D-Fructose 6-phosphate <=> D-Glucosamine 6-phosphate. L-Glutamine + D-Fructose 6-phosphate <=> L-Glutamate + D-Glucosamine 6-phosphate (R00768, EC 2.6.1.16). Catalysed by glutamine---fructose-6-phosphate transaminase (isomerizing): gfpt2 (106517552), gfpt1 (106520162).
2. D-Glucosamine 6-phosphate <=> N-Acetyl-D-glucosamine 6-phosphate. Acetyl-CoA + D-Glucosamine 6-phosphate <=> CoA + N-Acetyl-D-glucosamine 6-phosphate (R02058, EC 2.3.1.4). Catalysed by glucosamine-phosphate N-acetyltransferase: gnpnat1 (106514982).
3. N-Acetyl-D-glucosamine 6-phosphate <=> N-Acetyl-alpha-D-glucosamine 1-phosphate (R08193, EC 5.4.2.3). Catalysed by phosphoacetylglucosamine mutase: pgm3 (106520035).
4. N-Acetyl-alpha-D-glucosamine 1-phosphate <=> UDP-N-acetyl-alpha-D-glucosamine. UTP + N-Acetyl-alpha-D-glucosamine 1-phosphate <=> Diphosphate + UDP-N-acetyl-alpha-D-glucosamine (R00416, EC 2.7.7.23). Catalysed by UDP-N-acetylglucosamine/UDP-N-acetylgalactosamine diphosphorylase: 106511189, 106535108, uap1 (106535236).

## Proline metabolism (module M00972, complete in this genome)
1. L-Ornithine <=> L-Glutamate 5-semialdehyde. L-Ornithine + 2-Oxoglutarate <=> L-Glutamate 5-semialdehyde + L-Glutamate (R00667, EC 2.6.1.13). Catalysed by ornithine--oxo-acid transaminase: oat (106516596).
2. L-Glutamate 5-semialdehyde <=> (S)-1-Pyrroline-5-carboxylate. L-Glutamate 5-semialdehyde <=> (S)-1-Pyrroline-5-carboxylate + H2O (R03314). Non-enzymatic.
3. (S)-1-Pyrroline-5-carboxylate <=> L-Proline. L-Proline + NAD+ <=> (S)-1-Pyrroline-5-carboxylate + NADH + H+ (R01248, EC 1.5.1.2). Catalysed by pyrroline-5-carboxylate reductase: pycr1b (106521451), pycr3 (106524201), 106533854. Alternatively: L-Proline + NADP+ <=> (S)-1-Pyrroline-5-carboxylate + NADPH + H+ (R01251, EC 1.5.1.2). Catalysed by pyrroline-5-carboxylate reductase: pycr1b, pycr3, 106533854.
4. L-Proline <=> (S)-1-Pyrroline-5-carboxylate. L-Proline + Quinone <=> (S)-1-Pyrroline-5-carboxylate + Hydroquinone (R01253, EC 1.5.5.2). Catalysed by proline dehydrogenase: prodha (106514456), prodhb (106519437).

## Serine biosynthesis, glycerate-3P => serine (module M00020, complete in this genome)
1. 3-Phospho-D-glycerate <=> 3-Phosphonooxypyruvate. 3-Phospho-D-glycerate + NAD+ <=> 3-Phosphonooxypyruvate + NADH + H+ (R01513, EC 1.1.1.95). Catalysed by D-3-phosphoglycerate dehydrogenase / 2-oxoglutarate reductase: phgdh (106512913).
2. 3-Phosphonooxypyruvate <=> O-Phospho-L-serine. O-Phospho-L-serine + 2-Oxoglutarate <=> 3-Phosphonooxypyruvate + L-Glutamate (R04173, EC 2.6.1.52). Catalysed by phosphoserine aminotransferase: psat1 (106519883).
3. O-Phospho-L-serine <=> L-Serine. O-Phospho-L-serine + H2O <=> L-Serine + Orthophosphate (R00582, EC 3.1.3.3). Catalysed by phosphoserine phosphatase: psph (106515471).

## GABA (gamma-Aminobutyrate) shunt (module M00027, complete in this genome)
1. L-Glutamate <=> 4-Aminobutanoate. L-Glutamate <=> 4-Aminobutanoate + CO2 (R00261, EC 4.1.1.15). Catalysed by glutamate decarboxylase: gad1 (106512811), 106513813, gad2 (106515551).
2. 4-Aminobutanoate <=> Succinate semialdehyde. 4-Aminobutanoate + 2-Oxoglutarate <=> Succinate semialdehyde + L-Glutamate (R01648, EC 2.6.1.19). Catalysed by 4-aminobutyrate aminotransferase / (S)-3-amino-2-methylpropionate transaminase: abat (106526376).
3. Succinate semialdehyde <=> Succinate. Succinate semialdehyde + NAD+ + H2O <=> Succinate + NADH + H+ (R00713, EC 1.2.1.24). Catalysed by succinate-semialdehyde dehydrogenase: aldh5a1 (106537138).

## C10-C20 isoprenoid biosynthesis, non-plant eukaryotes (module M00367, complete in this genome)
1. Dimethylallyl diphosphate + Isopentenyl diphosphate <=> Geranyl diphosphate. Dimethylallyl diphosphate + Isopentenyl diphosphate <=> Diphosphate + Geranyl diphosphate (R01658, EC 2.5.1.1). Catalysed by farnesyl diphosphate synthase: fdps (106531569); geranylgeranyl diphosphate synthase, type III: ggps1 (106515876).
2. Geranyl diphosphate + Isopentenyl diphosphate <=> trans,trans-Farnesyl diphosphate. Geranyl diphosphate + Isopentenyl diphosphate <=> Diphosphate + trans,trans-Farnesyl diphosphate (R02003, EC 2.5.1.10). Catalysed by farnesyl diphosphate synthase: fdps; geranylgeranyl diphosphate synthase, type III: ggps1.
3. trans,trans-Farnesyl diphosphate + Isopentenyl diphosphate <=> Geranylgeranyl diphosphate. trans,trans-Farnesyl diphosphate + Isopentenyl diphosphate <=> Diphosphate + Geranylgeranyl diphosphate (R02061, EC 2.5.1.29). Catalysed by geranylgeranyl diphosphate synthase, type III: ggps1.

## Inositol phosphate metabolism, Ins(1,3,4)P3 => phytate (module M00132, complete in this genome)
1. 1D-myo-Inositol 1,3,4-trisphosphate <=> 1D-myo-Inositol 1,3,4,6-tetrakisphosphate. ATP + 1D-myo-Inositol 1,3,4-trisphosphate <=> ADP + 1D-myo-Inositol 1,3,4,6-tetrakisphosphate (R03429, EC 2.7.1.159). Catalysed by inositol-1,3,4-trisphosphate 5/6-kinase / inositol-tetrakisphosphate 1-kinase: itpk1b (106521176).
2. 1D-myo-Inositol 1,3,4,6-tetrakisphosphate <=> 1D-myo-Inositol 1,3,4,5,6-pentakisphosphate. ATP + 1D-myo-Inositol 1,3,4,6-tetrakisphosphate <=> ADP + 1D-myo-Inositol 1,3,4,5,6-pentakisphosphate (R03478, EC 2.7.1.140). Catalysed by inositol-polyphosphate multikinase: 106518993, 106537088.
3. 1D-myo-Inositol 1,3,4,5,6-pentakisphosphate <=> Phytic acid. Phytic acid + ADP <=> 1D-myo-Inositol 1,3,4,5,6-pentakisphosphate + ATP (R05202, EC 2.7.1.158). Catalysed by inositol-pentakisphosphate 2-kinase: ippk (106522330).

## Glycosaminoglycan biosynthesis, chondroitin sulfate backbone (module M00058, complete in this genome)
1. (Gal)2 (GlcA)1 (Xyl)1 (Ser)1 <=> (Gal)2 (GalNAc)1 (GlcA)1 (Xyl)1 (Ser)1. UDP-N-acetyl-D-galactosamine + G00157 <=> UDP + G00158 (R05929, EC 2.4.1.174). Catalysed by chondroitin sulfate N-acetylgalactosaminyltransferase 1/2: csgalnact1b (106513683), csgalnact2 (106525614), 106533027, 106535117.
2. (Gal)2 (GalNAc)1 (GlcA)1 (Xyl)1 (Ser)1 <=> (Gal)2 (GalNAc)1 (GlcA)2 (Xyl)1 (Ser)1. UDP-D-glucuronate + G00158 <=> UDP + G00159 (R05931, EC 2.4.1.226). Catalysed by chondroitin polymerizing factor: chpfa (106525757); chondroitin polymerizing factor 2: chpf2 (106517476); chondroitin sulfate synthase: chsy1 (106531336).
3. (Gal)2 (GalNAc)1 (GlcA)2 (Xyl)1 (Ser)1 <=> (Gal)2 (GalNAc)2 (GlcA)2 (Xyl)1 (Ser)1. UDP-N-acetyl-D-galactosamine + G00159 <=> UDP + G00160 (R05932, EC 2.4.1.175). Catalysed by chondroitin polymerizing factor: chpfa; chondroitin sulfate synthase: chsy1.

## Glycosaminoglycan biosynthesis, heparan sulfate backbone (module M00059, complete in this genome)
1. (Gal)2 (GlcA)1 (Xyl)1 (Ser)1 <=> (Gal)2 (GlcA)1 (GlcNAc)1 (Xyl)1 (Ser)1. UDP-N-acetyl-D-glucosamine + G00157 <=> UDP + G00162 (R05930, EC 2.4.1.223). Catalysed by alpha-1,4-N-acetylglucosaminyltransferase EXTL2: extl2 (106535008); alpha-1,4-N-acetylglucosaminyltransferase EXTL3: extl3 (106525671).
2. (Gal)2 (GlcA)1 (GlcNAc)1 (Xyl)1 (Ser)1 <=> (Gal)2 (GlcA)2 (GlcNAc)1 (Xyl)1 (Ser)1. UDP-D-glucuronate + G00162 <=> UDP + G00163 (R05935, EC 2.4.1.225). Catalysed by glucuronyl/N-acetylglucosaminyl transferase EXT1: 106511501, ext1 (106514225), ext1b (106527530), 106532427, ext1c (106535689); glucuronyl/N-acetylglucosaminyl transferase EXT2: ext2 (106530767).
3. (Gal)2 (GlcA)2 (GlcNAc)1 (Xyl)1 (Ser)1 <=> (Gal)2 (GlcA)2 (GlcNAc)2 (Xyl)1 (Ser)1. UDP-N-acetyl-D-glucosamine + G00163 <=> UDP + G00164 (R05936, EC 2.4.1.224). Catalysed by alpha-1,4-N-acetylglucosaminyltransferase EXTL3: extl3.

## Creatine pathway (module M00047, complete in this genome)
1. L-Arginine <=> Guanidinoacetate. L-Arginine + Glycine <=> L-Ornithine + Guanidinoacetate (R00565, EC 2.1.4.1). Catalysed by glycine amidinotransferase: gatm (106533979).
2. Guanidinoacetate <=> Creatine. S-Adenosyl-L-methionine + Guanidinoacetate <=> S-Adenosyl-L-homocysteine + Creatine (R01883, EC 2.1.1.2). Catalysed by guanidinoacetate N-methyltransferase: gamt (106519249).
3. Creatine <=> Phosphocreatine. ATP + Creatine <=> ADP + Phosphocreatine (R01881, EC 2.7.3.2). Catalysed by creatine kinase: ckmt2 (106513655), ckmt2a (106522195), ckba (106527260), 106528662, ckmt1 (106535632); creatine kinase M-type: ckmb (106522778), 106523169.
4. Phosphocreatine <=> Creatinine. Phosphocreatine <=> Creatinine + Orthophosphate (R07420). Non-enzymatic.

## Proline biosynthesis, glutamate => proline (module M00015, complete in this genome)
1. L-Glutamate <=> L-Glutamyl 5-phosphate. ATP + L-Glutamate <=> ADP + L-Glutamyl 5-phosphate (R00239, EC 2.7.2.11). Catalysed by delta-1-pyrroline-5-carboxylate synthetase: aldh18a1 (106516993), 106526533.
2. L-Glutamyl 5-phosphate <=> L-Glutamate 5-semialdehyde. L-Glutamate 5-semialdehyde + Orthophosphate + NADP+ <=> L-Glutamyl 5-phosphate + NADPH + H+ (R03313, EC 1.2.1.41). Catalysed by delta-1-pyrroline-5-carboxylate synthetase: aldh18a1, 106526533.
3. L-Glutamate 5-semialdehyde <=> (S)-1-Pyrroline-5-carboxylate. L-Glutamate 5-semialdehyde <=> (S)-1-Pyrroline-5-carboxylate + H2O (R03314). Non-enzymatic.
4. (S)-1-Pyrroline-5-carboxylate <=> L-Proline. Reaction R01251 (pycr1b, pycr3, 106533854), as in step 3 of module M00972.

## Acylglycerol degradation (module M00098, complete in this genome)
1. Triacylglycerol <=> 1,2-Diacyl-sn-glycerol. Triacylglycerol + H2O <=> 1,2-Diacyl-sn-glycerol + Fatty acid (R02250, EC 3.1.1.3). Catalysed by bile salt-stimulated lipase: 106513561, 106527805; patatin-like phospholipase domain-containing protein 3: pnpla3 (106525901); pancreatic lipase-related protein 1: 106523832; patatin-like phospholipase domain-containing protein 2: pnpla2 (106521184), pnpla1 (106522640), 106522811; hepatic triacylglycerol lipase: lipca (106531669); endothelial lipase: lipg (106519894).
2. 1,2-Diacyl-sn-glycerol <=> 1-Acylglycerol. 1,2-Diacyl-sn-glycerol + H2O <=> 1-Acylglycerol + Fatty acid (R02687, EC 3.1.1.3). Catalysed by bile salt-stimulated lipase: 106513561, 106527805; patatin-like phospholipase domain-containing protein 3: pnpla3; pancreatic lipase-related protein 1: 106523832; patatin-like phospholipase domain-containing protein 2: pnpla2, pnpla1, 106522811; hepatic triacylglycerol lipase: lipca; endothelial lipase: lipg.
3. 1-Acylglycerol <=> Glycerol. 1-Acylglycerol + H2O <=> Glycerol + Fatty acid (R01351, EC 3.1.1.23). Catalysed by acylglycerol lipase: mgll (106513085); abhydrolase domain-containing protein 16A: abhd16a (106521037).

## Propanoyl-CoA metabolism, propanoyl-CoA => succinyl-CoA (module M00741, complete in this genome)
1. Propanoyl-CoA <=> (S)-Methylmalonyl-CoA. ATP + Propanoyl-CoA + HCO3- <=> ADP + Orthophosphate + (S)-Methylmalonyl-CoA (R01859, EC 6.4.1.3). Catalysed by propionyl-CoA carboxylase alpha subunit: 106511022, pcca (106513786); propionyl-CoA carboxylase beta subunit: pccb (106525538).
2. (S)-Methylmalonyl-CoA <=> (R)-Methylmalonyl-CoA. (R)-Methylmalonyl-CoA <=> (S)-Methylmalonyl-CoA (R02765, EC 5.1.99.1). Catalysed by methylmalonyl-CoA/ethylmalonyl-CoA epimerase: mcee (106534832).
3. (R)-Methylmalonyl-CoA <=> Succinyl-CoA (R00833, EC 5.4.99.2). Catalysed by methylmalonyl-CoA mutase: mmut (106525740).

## UDP-Glc biosynthesis, Glc => UDP-Glc (module M00549, complete in this genome)
1. alpha-D-Glucose <=> alpha-D-Glucose 6-phosphate. Reaction R01786 (106513160, 106513162, hk3, 106528469, hk2, gck), as in step 1 of module M00001.
2. alpha-D-Glucose 6-phosphate <=> D-Glucose 1-phosphate. D-Glucose 1-phosphate <=> alpha-D-Glucose 6-phosphate (R00959, EC 5.4.2.2). Catalysed by phosphoglucomutase: pgm1 (106521640), 106529616; phosphoglucomutase / phosphopentomutase: pgm2 (106520929).
3. D-Glucose 1-phosphate <=> UDP-glucose. UTP + D-Glucose 1-phosphate <=> Diphosphate + UDP-glucose (R00289, EC 2.7.7.9). Catalysed by UTP--glucose-1-phosphate uridylyltransferase: ugp2b (106526770), 106535767.

## Betaine biosynthesis, choline => betaine (module M00555, complete in this genome)
1. Choline <=> Betaine aldehyde. Choline + Acceptor <=> Betaine aldehyde + Reduced acceptor (R01025, EC 1.1.99.1). Catalysed by choline dehydrogenase: chdh (106513072).
2. Betaine aldehyde <=> Betaine. Betaine aldehyde + NAD+ + H2O <=> Betaine + NADH + 2 H+ (R02565, EC 1.2.1.8). Catalysed by aldehyde dehydrogenase family 7 member A1: aldh7a1. Alternatively: Betaine aldehyde + NADP+ + H2O <=> Betaine + NADPH + 2 H+ (R02566, EC 1.2.1.8). Catalysed by aldehyde dehydrogenase family 7 member A1: aldh7a1.

## Glycosphingolipid biosynthesis, ganglio series, LacCer => GT3 (module M00069, complete in this genome)
1. Lactosylceramide <=> GM3. CMP-N-acetylneuraminate + Lactosylceramide <=> CMP + GM3 (R05937, EC 2.4.3.9). Catalysed by lactosylceramide alpha-2,3-sialyltransferase (sialyltransferase 9): st3gal5 (106533017).
2. GM3 <=> GD3. CMP-N-acetylneuraminate + GM3 <=> CMP + GD3 (R05940, EC 2.4.3.8). Catalysed by alpha-N-acetylneuraminate alpha-2,8-sialyltransferase (sialyltransferase 8A): st8sia1 (106533543).
3. GD3 <=> GT3. CMP-N-acetylneuraminate + GD3 <=> CMP + GT3 (R05947, EC 2.4.3.8). Catalysed by alpha-N-acetyl-neuraminate alpha-2,8-sialyltransferase (sialyltransferase 8E): st8sia5 (106516261); alpha-N-acetylneuraminate alpha-2,8-sialyltransferase (sialyltransferase 8A): st8sia1.

## Phosphatidylcholine (PC) biosynthesis, choline => PC (module M00090, complete in this genome)
1. Choline <=> Choline phosphate. ATP + Choline <=> ADP + Choline phosphate (R01021, EC 2.7.1.32). Catalysed by choline/ethanolamine kinase: 106532760, 106536127.
2. Choline phosphate <=> CDP-choline. CTP + Choline phosphate <=> Diphosphate + CDP-choline (R01890, EC 2.7.7.15). Catalysed by choline-phosphate cytidylyltransferase: 106514039, pcyt1aa (106519801), pcyt1ba (106524811).
3. CDP-choline <=> Phosphatidylcholine. CDP-choline + 1,2-Diacyl-sn-glycerol <=> CMP + Phosphatidylcholine (R01321, EC 2.7.8.2). Catalysed by diacylglycerol cholinephosphotransferase: chpt1 (106534105); choline/ethanolamine phosphotransferase: cept1b (106522857).

## Phosphatidylcholine (PC) biosynthesis, PE => PC (module M00091, complete in this genome)
1. Phosphatidylethanolamine <=> Phosphatidyl-N-methylethanolamine. S-Adenosyl-L-methionine + Phosphatidylethanolamine <=> S-Adenosyl-L-homocysteine + Phosphatidyl-N-methylethanolamine (R02056, EC 2.1.1.17). Catalysed by phosphatidylethanolamine/phosphatidyl-N-methylethanolamine N-methyltransferase: pemt (106514274).
2. Phosphatidyl-N-methylethanolamine <=> Phosphatidyl-N-dimethylethanolamine. S-Adenosyl-L-methionine + Phosphatidyl-N-methylethanolamine <=> S-Adenosyl-L-homocysteine + Phosphatidyl-N-dimethylethanolamine (R03424, EC 2.1.1.71). Catalysed by phosphatidylethanolamine/phosphatidyl-N-methylethanolamine N-methyltransferase: pemt.
3. Phosphatidyl-N-dimethylethanolamine <=> Phosphatidylcholine. S-Adenosyl-L-methionine + Phosphatidyl-N-dimethylethanolamine <=> S-Adenosyl-L-homocysteine + Phosphatidylcholine (R01320, EC 2.1.1.71). Catalysed by phosphatidylethanolamine/phosphatidyl-N-methylethanolamine N-methyltransferase: pemt.

## Phosphatidylethanolamine (PE) biosynthesis, ethanolamine => PE (module M00092, complete in this genome)
1. Ethanolamine <=> Ethanolamine phosphate. ATP + Ethanolamine <=> ADP + Ethanolamine phosphate (R01468, EC 2.7.1.82). Catalysed by ethanolamine kinase: etnk1 (106524866), etnk2 (106528516), 106530885; choline/ethanolamine kinase: 106532760, 106536127.
2. Ethanolamine phosphate <=> CDP-ethanolamine. CTP + Ethanolamine phosphate <=> Diphosphate + CDP-ethanolamine (R02038, EC 2.7.7.14). Catalysed by ethanolamine-phosphate cytidylyltransferase: pcyt2 (106521456), 106533857.
3. CDP-ethanolamine <=> Phosphatidylethanolamine. CDP-ethanolamine + 1,2-Diacyl-sn-glycerol <=> CMP + Phosphatidylethanolamine (R02057, EC 2.7.8.1). Catalysed by ethanolaminephosphotransferase: selenoi (106534635); choline/ethanolamine phosphotransferase: cept1b.

## Glycogen biosynthesis, glucose-1P => glycogen/starch (module M00854, complete in this genome)
1. D-Glucose 1-phosphate <=> UDP-glucose. Reaction R00289 (ugp2b, 106535767), as in step 3 of module M00549.
2. UDP-glucose <=> Amylose. UDP-glucose + Amylose <=> UDP + Amylose (R00292, EC 2.4.1.11). Catalysed by glycogen synthase: 106528136, gys2 (106528487); glycogenin: gyg1b (106513365), gyg1 (106523597), gyg2 (106535618).
3. From the substrate of step 1: D-Glucose 1-phosphate <=> ADP-glucose. Reaction R00948. No gene is listed for this step.
4. ADP-glucose <=> Amylose. Reaction R02421. No gene is listed for this step.
5. Amylose <=> Starch (R02110, EC 2.4.1.18). Catalysed by 1,4-alpha-glucan branching enzyme: gbe1b (106520569).

## Lipoic acid biosynthesis, animals and bacteria, octanoyl-ACP => dihydrolipoyl-H => dihydrolipoyl-E2 (module M00883, complete in this genome)
1. Octanoyl-[acp] <=> [Glycine cleavage system H]-N6-octanoyl-L-lysine. Octanoyl-[acp] + Glycine cleavage system H <=> [Glycine cleavage system H]-N6-octanoyl-L-lysine + Acyl-carrier protein (R12428, EC 2.3.1.181). Catalysed by lipoyl(octanoyl) transferase 2: lipt2 (106526244).
2. [Glycine cleavage system H]-N6-octanoyl-L-lysine <=> Dihydrolipoylprotein. [Glycine cleavage system H]-N6-octanoyl-L-lysine + [Fe-S] cluster scaffold protein carrying a [4Fe-4S]2+ cluster + 2 S-Adenosyl-L-methionine + 2 Reduced [2Fe-2S] ferredoxin + 8 H+ <=> Dihydrolipoylprotein + [Fe-S] cluster scaffold protein + 2 Hydrogen sulfide + 4 Fe2+ + 2 L-Methionine + 2 5'-Deoxyadenosine + 2 Oxidized [2Fe-2S] ferredoxin (R12424, EC 2.8.1.8). Catalysed by lipoyl synthase: lias (106535451).
3. Dihydrolipoylprotein <=> Enzyme N6-(dihydrolipoyl)lysine. Dihydrolipoylprotein + Lipoyl-carrier protein E2 <=> Glycine cleavage system H + Enzyme N6-(dihydrolipoyl)lysine (R12432, EC 2.3.1.204). Catalysed by lipoyltransferase 1: lipt1 (106529015).

## Betaine metabolism, animals, betaine => glycine (module M00974, complete in this genome)
1. Betaine <=> N,N-Dimethylglycine. Betaine + L-Homocysteine <=> N,N-Dimethylglycine + L-Methionine (R02821, EC 2.1.1.5). Catalysed by betaine-homocysteine S-methyltransferase: 106513660, 106532974.
2. N,N-Dimethylglycine <=> Sarcosine. N,N-Dimethylglycine + Tetrahydrofolate + Electron-transferring flavoprotein <=> Sarcosine + 5,10-Methylenetetrahydrofolate + Reduced electron-transferring flavoprotein (R01565, EC 1.5.8.4). Catalysed by dimethylglycine dehydrogenase: dmgdh (106515070).
3. Sarcosine <=> Glycine. Sarcosine + Tetrahydrofolate + Electron-transferring flavoprotein <=> Glycine + 5,10-Methylenetetrahydrofolate + Reduced electron-transferring flavoprotein (R00611, EC 1.5.8.3). Catalysed by sarcosine dehydrogenase: sardh (106514558).

## GPI-anchor remodeling (module M00983, complete in this genome)
1. C22970 <=> C22971. C22970 + H2O <=> C22971 + Hexadecanoic acid (R13398, EC 3.-.-.-). Catalysed by GPI inositol-deacylase: pgap1 (106524131).
2. C22971 <=> C22963. C22971 + H2O <=> C22963 + Ethanolamine phosphate (R13399, EC 3.1.-.-). Catalysed by ethanolamine phosphate phosphodiesterase: 106512663, mppe1 (106520733).
3. C22963 <=> C22964. C22963 + H2O <=> C22964 + Unsaturated fatty acid (R13394, EC 3.1.1.-). Catalysed by post-GPI attachment to proteins factor 3: pgap3 (106521402).
4. C22964 <=> C22965. Reaction R13396. No gene is listed for this step.

## GDP-Man biosynthesis, Man => GDP-Man (module M01015, complete in this genome)
1. D-Mannose <=> D-Mannose 6-phosphate. ATP + D-Mannose <=> ADP + D-Mannose 6-phosphate (R01326, EC 2.7.1.1). Catalysed by hexokinase: 106513160, 106513162, hk3, 106528469, hk2.
2. D-Mannose 6-phosphate <=> D-Mannose 1-phosphate (R01818, EC 5.4.2.8). Catalysed by phosphomannomutase: pmm2 (106511309), pmm1 (106520687).
3. D-Mannose 1-phosphate <=> GDP-mannose. GTP + D-Mannose 1-phosphate <=> Diphosphate + GDP-mannose (R00885, EC 2.7.7.13). Catalysed by mannose-1-phosphate guanylyltransferase: gmppb (106525051), gmppaa (106525763).

## GABA biosynthesis, eukaryotes, putrescine => GABA (module M00135, complete in this genome)
1. Putrescine <=> N-Acetylputrescine. Reaction R01156. No gene is listed for this step.
2. N-Acetylputrescine <=> N4-Acetylaminobutanal. N-Acetylputrescine + H2O + Oxygen <=> N4-Acetylaminobutanal + Ammonia + Hydrogen peroxide (R04025, EC 1.4.3.4). Catalysed by monoamine oxidase: si:ch211-127i16.2 (106513569), 106533442, 106535012.
3. N4-Acetylaminobutanal <=> 4-Acetamidobutanoate. N4-Acetylaminobutanal + NAD+ + H2O <=> 4-Acetamidobutanoate + NADH + H+ (R05050, EC 1.2.1.3). Catalysed by aldehyde dehydrogenase (NAD+): 106511146, 106512193, aldh3a2b (106523457), aldh16a1 (106526791), aldh2 (106527006), 106528325; aldehyde dehydrogenase family 9 member A1: aldh9a1b (106527178), aldh9a1a.1 (106529303); aldehyde dehydrogenase family 7 member A1: aldh7a1.
4. 4-Acetamidobutanoate <=> 4-Aminobutanoate. Reaction R01987. No gene is listed for this step.

## Lactosylceramide biosynthesis (module M00066, complete in this genome)
1. N-Acylsphingosine <=> Glucosylceramide. UDP-glucose + N-Acylsphingosine <=> UDP + Glucosylceramide (R01497, EC 2.4.1.80). Catalysed by ceramide glucosyltransferase: ugcg (106536241).
2. Glucosylceramide <=> Lactosylceramide. Glucosylceramide + UDP-alpha-D-galactose <=> Lactosylceramide + UDP (R03354, EC 2.4.1.274). Catalysed by beta-1,4-galactosyltransferase 5: b4galt5 (106523601).

## Glutathione biosynthesis, glutamate => glutathione (module M00118, complete in this genome)
1. L-Glutamate <=> gamma-L-Glutamyl-L-cysteine. ATP + L-Glutamate + L-Cysteine <=> ADP + Orthophosphate + gamma-L-Glutamyl-L-cysteine (R00894, EC 6.3.2.2). Catalysed by glutamate---cysteine ligase catalytic subunit: gclc (106523219); glutamate---cysteine ligase regulatory subunit: gclm (106521581).
2. gamma-L-Glutamyl-L-cysteine <=> Glutathione. ATP + gamma-L-Glutamyl-L-cysteine + Glycine <=> ADP + Orthophosphate + Glutathione (R00497, EC 6.3.2.3). Catalysed by glutathione synthase: gss (106522992).

## Cholecalciferol biosynthesis (module M00103, complete in this genome)
1. 7-Dehydrocholesterol <=> Vitamin D3. 7-Dehydrocholesterol + hn <=> Vitamin D3 (R03311). Non-enzymatic.
2. Vitamin D3 <=> Calcidiol. Calcidiol + [Oxidized NADPH---hemoprotein reductase] + H2O <=> Vitamin D3 + [Reduced NADPH---hemoprotein reductase] + Oxygen (R03611, EC 1.14.14.24). Catalysed by vitamin D 25-hydroxylase: cyp2r1 (106530854).
3. Calcidiol <=> Calcitriol. Calcidiol + 2 Reduced adrenal ferredoxin + 2 H+ + Oxygen <=> Calcitriol + Oxidized adrenal ferredoxin + H2O (R03610, EC 1.14.15.18). Catalysed by calcidiol 1-monooxygenase (25-hydroxyvitamin D3 1alpha-hydroxylase): cyp27b1 (106518084).

## Sphingosine degradation (module M00100, complete in this genome)
1. Sphingosine <=> Sphingosine 1-phosphate. Sphingosine + ATP <=> Sphingosine 1-phosphate + ADP (R01926, EC 2.7.1.91). Catalysed by sphingosine kinase: sphk1 (106518760), 106534563, 106536159, sphk2 (106537015).
2. Sphingosine 1-phosphate <=> Ethanolamine phosphate. Sphingosine 1-phosphate <=> Ethanolamine phosphate + Hexadecenal (R06516, EC 4.1.2.27). Catalysed by sphinganine-1-phosphate aldolase: sgpl1 (106532720).

## Glycosphingolipid biosynthesis, lacto-series, LacCer => Lc4Cer (module M00070, complete in this genome)
1. Lactosylceramide <=> Lc3Cer. UDP-N-acetyl-D-glucosamine + Lactosylceramide <=> UDP + Lc3Cer (R05971, EC 2.4.1.206). Catalysed by beta-1,3-N-acetylglucosaminyltransferase 5: b3gnt5a (106517288), 106530178.
2. Lc3Cer <=> Lc4Cer. UDP-D-galactose + Lc3Cer <=> UDP + Lc4Cer (R06006, EC 2.4.1.86). Catalysed by beta-1,3-galactosyltransferase 1: b3galt1b (106512930), 106531295; beta-1,3-galactosyltransferase 2: 106513118, 106522692, 106522694, b3galt2 (106523385), 106526970, b3galt8 (106529773), 106531209.

## Glycogen degradation, glycogen => glucose-6P (module M00855, complete in this genome)
1. Starch <=> D-Glucose 1-phosphate. Starch + Orthophosphate <=> Amylose + D-Glucose 1-phosphate (R02111, EC 2.4.1.1). Catalysed by glycogen phosphorylase: 106510886, 106514055, 106531364, 106535492; glycogen debranching enzyme: 106510843, 106523907.
2. D-Glucose 1-phosphate <=> D-Glucose 6-phosphate (R08639, EC 5.4.2.2). Catalysed by phosphoglucomutase: pgm1, 106529616.

## GDP-L-Fuc biosynthesis, GDP-Man => GDP-L-Fuc (module M01016, complete in this genome)
1. GDP-mannose <=> GDP-4-dehydro-6-deoxy-D-mannose. GDP-mannose <=> GDP-4-dehydro-6-deoxy-D-mannose + H2O (R00888, EC 4.2.1.47). Catalysed by GDPmannose 4,6-dehydratase: gmds (106524198), 106536316.
2. GDP-4-dehydro-6-deoxy-D-mannose <=> GDP-L-fucose. GDP-L-fucose + NADP+ <=> GDP-4-dehydro-6-deoxy-D-mannose + NADPH + H+ (R05692, EC 1.1.1.271). Catalysed by GDP-L-fucose synthase: tsta3 (106524199).

## GDP-L-Fuc biosynthesis, L-Fuc => GDP-L-Fuc (module M01001, complete in this genome)
1. L-Fucose <=> L-Fucose 1-phosphate. ATP + L-Fucose <=> ADP + L-Fucose 1-phosphate (R03161, EC 2.7.1.52). Catalysed by fucokinase: fcsk (106527958).
2. L-Fucose 1-phosphate <=> GDP-L-fucose. GTP + L-Fucose 1-phosphate <=> Diphosphate + GDP-L-fucose (R01951, EC 2.7.7.30). Catalysed by fucose-1-phosphate guanylyltransferase: fpgt (106513880).

## Bile acid biosynthesis, cholesterol => cholate/chenodeoxycholate (module M00104, partly present)
1. Cholesterol <=> 7alpha-Hydroxycholesterol. Cholesterol + Oxygen + [Reduced NADPH---hemoprotein reductase] <=> 7alpha-Hydroxycholesterol + [Oxidized NADPH---hemoprotein reductase] + H2O (R01463, EC 1.14.14.23). Catalysed by cholesterol 7alpha-monooxygenase: cyp7a1 (106521321).
2. 7alpha-Hydroxycholesterol <=> 7alpha-Hydroxycholest-4-en-3-one. 7alpha-Hydroxycholesterol + NAD+ <=> 7alpha-Hydroxycholest-4-en-3-one + NADH + H+ (R04263, EC 1.1.1.181). Catalysed by cholest-5-ene-3beta,7alpha-diol 3beta-dehydrogenase: hsd3b7 (106529541).
3. 7alpha-Hydroxycholest-4-en-3-one <=> 4-Cholesten-7alpha,12alpha-diol-3-one. 7alpha-Hydroxycholest-4-en-3-one + [Reduced NADPH---hemoprotein reductase] + Oxygen <=> 4-Cholesten-7alpha,12alpha-diol-3-one + [Oxidized NADPH---hemoprotein reductase] + H2O (R04826, EC 1.14.14.139). Catalysed by sterol 12-alpha-hydroxylase: 106533255, 106533266.
4. 4-Cholesten-7alpha,12alpha-diol-3-one <=> 7alpha,12alpha-Dihydroxy-5beta-cholestan-3-one. 7alpha,12alpha-Dihydroxy-5beta-cholestan-3-one + NADP+ <=> 4-Cholesten-7alpha,12alpha-diol-3-one + NADPH + H+ (R04823, EC 1.3.1.3). Catalysed by 3-oxo-5-beta-steroid 4-dehydrogenase: 106521816, 106529753.
5. 7alpha,12alpha-Dihydroxy-5beta-cholestan-3-one <=> 3alpha,7alpha,12alpha-Trihydroxy-5beta-cholestane. Reaction R04824 or R04825. No gene is listed for this step.
6. 3alpha,7alpha,12alpha-Trihydroxy-5beta-cholestane <=> 3alpha,7alpha,12alpha,26-Tetrahydroxy-5beta-cholestane. 3alpha,7alpha,12alpha-Trihydroxy-5beta-cholestane + Oxygen + 2 H+ + 2 Reduced adrenal ferredoxin <=> 3alpha,7alpha,12alpha,26-Tetrahydroxy-5beta-cholestane + H2O + 2 Oxidized adrenal ferredoxin (R04807, EC 1.14.15.15). Catalysed by cholestanetriol 26-monooxygenase: 106511198, cyp27a3 (106511262), 106514257, cyp27a2 (106532599).
7. 3alpha,7alpha,12alpha,26-Tetrahydroxy-5beta-cholestane <=> 3alpha,7alpha,12alpha-Trihydroxy-5beta-cholestan-26-al (R08759, EC 1.14.15.15). Catalysed by cholestanetriol 26-monooxygenase: 106511198, cyp27a3, 106514257, cyp27a2.
8. 3alpha,7alpha,12alpha-Trihydroxy-5beta-cholestan-26-al <=> 3alpha,7alpha,12alpha-Trihydroxy-5beta-cholestanoate. 3alpha,7alpha,12alpha-Trihydroxy-5beta-cholestan-26-al + Oxygen + 2 H+ + 2 Reduced adrenal ferredoxin <=> 3alpha,7alpha,12alpha-Trihydroxy-5beta-cholestanoate + H2O + 2 Oxidized adrenal ferredoxin (R08761, EC 1.14.15.15). Catalysed by cholestanetriol 26-monooxygenase: 106511198, cyp27a3, 106514257, cyp27a2.
9. 3alpha,7alpha,12alpha-Trihydroxy-5beta-cholestanoate <=> (25R)-3alpha,7alpha,12alpha-Trihydroxy-5beta-cholestan-26-oyl-CoA. Reaction R08733. No gene is listed for this step.
10. (25R)-3alpha,7alpha,12alpha-Trihydroxy-5beta-cholestan-26-oyl-CoA <=> (25S)-3alpha,7alpha,12alpha-Trihydroxy-5beta-cholestan-26-oyl-CoA (R08734, EC 5.1.99.4). Catalysed by alpha-methylacyl-CoA racemase: 106510939, amacr (106516234).
11. (25S)-3alpha,7alpha,12alpha-Trihydroxy-5beta-cholestan-26-oyl-CoA <=> (24E)-3alpha,7alpha,12alpha-Trihydroxy-5beta-cholest-24-enoyl-CoA. Reaction R08735. No gene is listed for this step.
12. (24E)-3alpha,7alpha,12alpha-Trihydroxy-5beta-cholest-24-enoyl-CoA <=> (24R,25R)-3alpha,7alpha,12alpha,24-Tetrahydroxy-5beta-cholestanoyl-CoA. (24R,25R)-3alpha,7alpha,12alpha,24-Tetrahydroxy-5beta-cholestanoyl-CoA <=> (24E)-3alpha,7alpha,12alpha-Trihydroxy-5beta-cholest-24-enoyl-CoA + H2O (R04813, EC 4.2.1.107). Catalysed by (3R)-3-hydroxyacyl-CoA dehydrogenase / 3a,7a,12a-trihydroxy-5b-cholest-24-enoyl-CoA hydratase / enoyl-CoA hydratase 2: hsd17b4.
13. (24R,25R)-3alpha,7alpha,12alpha,24-Tetrahydroxy-5beta-cholestanoyl-CoA <=> 3alpha,7alpha,12alpha-Trihydroxy-5beta-24-oxocholestanoyl-CoA. (24R,25R)-3alpha,7alpha,12alpha,24-Tetrahydroxy-5beta-cholestanoyl-CoA + NAD+ <=> 3alpha,7alpha,12alpha-Trihydroxy-5beta-24-oxocholestanoyl-CoA + NADH + H+ (R04812, EC 1.1.1.-). Catalysed by (3R)-3-hydroxyacyl-CoA dehydrogenase / 3a,7a,12a-trihydroxy-5b-cholest-24-enoyl-CoA hydratase / enoyl-CoA hydratase 2: hsd17b4.
14. 3alpha,7alpha,12alpha-Trihydroxy-5beta-24-oxocholestanoyl-CoA <=> Choloyl-CoA. Propanoyl-CoA + Choloyl-CoA <=> CoA + 3alpha,7alpha,12alpha-Trihydroxy-5beta-24-oxocholestanoyl-CoA (R03719, EC 2.3.1.176). Catalysed by sterol carrier protein 2: scp2a.
15. Choloyl-CoA <=> Cholic acid. Choloyl-CoA + H2O <=> Cholic acid + CoA (R07296, EC 3.1.2.27). Catalysed by acyl-CoA thioesterase 8: acot8 (106528518).
16. From the product of step 2: 7alpha-Hydroxycholest-4-en-3-one <=> 7alpha-Hydroxy-5beta-cholestan-3-one. 7alpha-Hydroxy-5beta-cholestan-3-one + NADP+ <=> 7alpha-Hydroxycholest-4-en-3-one + NADPH + H+ (R04817, EC 1.3.1.3). Catalysed by 3-oxo-5-beta-steroid 4-dehydrogenase: 106521816, 106529753.
17. 7alpha-Hydroxy-5beta-cholestan-3-one <=> 3alpha,7alpha-Dihydroxy-5beta-cholestane. Reaction R04818 or R04819. No gene is listed for this step.
18. 3alpha,7alpha-Dihydroxy-5beta-cholestane <=> 3alpha,7alpha,26-Trihydroxy-5beta-cholestane. 3alpha,7alpha-Dihydroxy-5beta-cholestane + Oxygen + 2 H+ + 2 Reduced adrenal ferredoxin <=> 3alpha,7alpha,26-Trihydroxy-5beta-cholestane + H2O + 2 Oxidized adrenal ferredoxin (R04806, EC 1.14.15.15). Catalysed by cholestanetriol 26-monooxygenase: 106511198, cyp27a3, 106514257, cyp27a2.
19. 3alpha,7alpha,26-Trihydroxy-5beta-cholestane <=> 3alpha,7alpha-Dihydroxy-5beta-cholestan-26-al (R08758, EC 1.14.15.15). Catalysed by cholestanetriol 26-monooxygenase: 106511198, cyp27a3, 106514257, cyp27a2.
20. 3alpha,7alpha-Dihydroxy-5beta-cholestan-26-al <=> 3alpha,7alpha-Dihydroxy-5beta-cholestanate. 3alpha,7alpha-Dihydroxy-5beta-cholestan-26-al + Oxygen + 2 H+ + 2 Reduced adrenal ferredoxin <=> 3alpha,7alpha-Dihydroxy-5beta-cholestanate + H2O + 2 Oxidized adrenal ferredoxin (R08760, EC 1.14.15.15). Catalysed by cholestanetriol 26-monooxygenase: 106511198, cyp27a3, 106514257, cyp27a2.
21. 3alpha,7alpha-Dihydroxy-5beta-cholestanate <=> (25R)-3alpha,7alpha-Dihydroxy-5beta-cholestanoyl-CoA. Reaction R08738. No gene is listed for this step.
22. (25R)-3alpha,7alpha-Dihydroxy-5beta-cholestanoyl-CoA <=> (25S)-3alpha,7alpha-Dihydroxy-5beta-cholestanoyl-CoA (R08739, EC 5.1.99.4). Catalysed by alpha-methylacyl-CoA racemase: 106510939, amacr.
23. (25S)-3alpha,7alpha-Dihydroxy-5beta-cholestanoyl-CoA <=> (24E)-3alpha,7alpha-Dihydroxy-5beta-cholest-24-enoyl-CoA. Reaction R08740. No gene is listed for this step.
24. (24E)-3alpha,7alpha-Dihydroxy-5beta-cholest-24-enoyl-CoA <=> (24R,25R)-3alpha,7alpha,24-Trihydroxy-5beta-cholestanoyl-CoA. (24E)-3alpha,7alpha-Dihydroxy-5beta-cholest-24-enoyl-CoA + H2O <=> (24R,25R)-3alpha,7alpha,24-Trihydroxy-5beta-cholestanoyl-CoA (R04809, EC 4.2.1.107). Catalysed by (3R)-3-hydroxyacyl-CoA dehydrogenase / 3a,7a,12a-trihydroxy-5b-cholest-24-enoyl-CoA hydratase / enoyl-CoA hydratase 2: hsd17b4.
25. (24R,25R)-3alpha,7alpha,24-Trihydroxy-5beta-cholestanoyl-CoA <=> 3alpha,7alpha-Dihydroxy-5beta-24-oxocholestanoyl-CoA. (24R,25R)-3alpha,7alpha,24-Trihydroxy-5beta-cholestanoyl-CoA + NAD+ <=> 3alpha,7alpha-Dihydroxy-5beta-24-oxocholestanoyl-CoA + NADH + H+ (R04810, EC 1.1.1.-). Catalysed by (3R)-3-hydroxyacyl-CoA dehydrogenase / 3a,7a,12a-trihydroxy-5b-cholest-24-enoyl-CoA hydratase / enoyl-CoA hydratase 2: hsd17b4.
26. 3alpha,7alpha-Dihydroxy-5beta-24-oxocholestanoyl-CoA <=> Chenodeoxycholoyl-CoA. Propanoyl-CoA + Chenodeoxycholoyl-CoA <=> CoA + 3alpha,7alpha-Dihydroxy-5beta-24-oxocholestanoyl-CoA (R04811, EC 2.3.1.176). Catalysed by sterol carrier protein 2: scp2a.
